One subsystem of AGORA2 Acinetobacter baumannii ABNIH4, a genome-scale metabolic model of Acinetobacter baumannii ABNIH4, version 2.01: 8 reactions and 11 genes.

reaction | equation | compartment | EC | gene rule | PMID
acetyl-CoA C-acyltransferase (butanoyl-CoA) (r) | Acetyl-CoA + Butanoyl-CoA <=> 3-Oxohexanoyl-CoA + CoA | cytosol | 2.3.1.16 | (ABNIH4_RS26890 or ABNIH4_RS30550 or ABNIH4_RS33675 or ABNIH4_RS34205 or ABNIH4_RS33720) or (ABNIH4_RS33720 or ABNIH4_RS24995 or ABNIH4_RS35715 or ABNIH4_RS35900 or ABNIH4_RS30550 or ABNIH4_RS33675 or ABNIH4_RS34205 or ABNIH4_RS26890) | -
acetyl-CoA C-acyltransferase (hexanoyl-CoA) (r) | Acetyl-CoA + Hexanoyl-CoA (n-C6:0CoA) <=> 3-Oxooctanoyl-CoA + CoA | cytosol | 2.3.1.16 | ABNIH4_RS30550 or ABNIH4_RS34205 or ABNIH4_RS33675 or ABNIH4_RS33720 or ABNIH4_RS26890 | -
acetyl-CoA C-acyltransferase (octanoyl-CoA) (r) | Acetyl-CoA + Octanoyl-CoA (n-C8:0CoA) <=> 3-Oxodecanoyl-CoA + CoA | cytosol | 2.3.1.16 | ABNIH4_RS30550 or ABNIH4_RS33720 or ABNIH4_RS34205 or ABNIH4_RS33675 or ABNIH4_RS26890 | -
acetyl-CoA C-acyltransferase (decanoyl-CoA) (r) | Acetyl-CoA + Decanoyl-CoA (n-C10:0CoA) <=> 3-Oxododecanoyl-CoA + CoA | cytosol | 2.3.1.16 | ABNIH4_RS26890 or ABNIH4_RS33720 or ABNIH4_RS33675 or ABNIH4_RS34205 or ABNIH4_RS30550 | -
acetyl-CoA C-acyltransferase (dodecanoyl-CoA) (r) | Acetyl-CoA + Dodecanoyl-CoA (n-C12:0CoA) <=> 3-Oxotetradecanoyl-CoA + CoA | cytosol | 2.3.1.16 | ABNIH4_RS26890 or ABNIH4_RS34205 or ABNIH4_RS33675 or ABNIH4_RS33720 or ABNIH4_RS30550 | -
acetyl-CoA C-acyltransferase (tetradecanoyl-CoA) (r) | Acetyl-CoA + Tetradecanoyl-CoA (n-C14:0CoA) <=> 3-oxopalmitoyl-CoA(4-) + CoA | cytosol | 2.3.1.16 | ABNIH4_RS33675 or ABNIH4_RS34205 or ABNIH4_RS33720 or ABNIH4_RS30550 or ABNIH4_RS26890 | -
Acetyl Coenzyme A Acp Transacylase | acyl carrier protein + Acetyl-CoA <=> Acetyl-ACP + CoA | cytosol | 2.3.1.38 | ABNIH4_RS38950 and unknown gene | -
Malonyl Coenzyme A-Acp Transacylase | acyl carrier protein + Malonyl-CoA <=> CoA + Malonyl-[acyl-carrier protein] | cytosol | 2.3.1.85 | ABNIH4_RS34325 or ABNIH4_RS25660 | -

Genes: ABNIH4_RS26890, ABNIH4_RS30550, ABNIH4_RS33675, ABNIH4_RS34205, ABNIH4_RS33720, ABNIH4_RS24995, ABNIH4_RS35715, ABNIH4_RS35900, ABNIH4_RS38950, ABNIH4_RS34325, ABNIH4_RS25660

Subsystem: Fatty acid oxidation